One subsystem of KBase model GCF_000011465.1, a genome-scale metabolic model of Prochlorococcus marinus subsp. pastoris str. CCMP1986: 7 reactions and 4 genes.
The model file names no subsystems; reactions are grouped by the subsystem or pathway that their identifiers have in BiGG, VMH, KEGG or MetaCyc, so a group may be only a fragment of its pathway.

- LL-2,6-Diaminopimelate <=> meso-2,6-Diaminopimelate in the cytosol. LL-2,6-Diaminoheptanedioate 2-epimerase (EC 5.1.1.7), encoded by TX50_RS04745.
- ATP + meso-2,6-Diaminopimelate + UDP-N-acetylmuramoyl-L-alanyl-D-glutamate => ADP + Phosphate + H+ + UDP-N-acetylmuramoyl-L-alanyl-D-gamma-glutamyl-meso-2-6-diaminopimelate in the cytosol. UDP-N-acetylmuramoyl-L-alanyl-D-glutamate:(L)-meso-2,6-diaminoheptanedioate gamma-ligase (ADP-forming) (EC 6.3.2.13), encoded by TX50_RS02220.
- ATP + Ala-Ala + UDP-N-acetylmuramoyl-L-alanyl-D-gamma-glutamyl-meso-2-6-diaminopimelate => ADP + Phosphate + H+ + UDP-N-acetylmuramoyl-L-alanyl-D-glutamyl-6-carboxy-L-lysyl-D-alanyl- D-alanine in the cytosol. UDP-N-acetylmuramoyl-L-alanyl-D-glutamyl-meso-2,6-diaminoheptanedioate:D-alanyl-D-alanine ligase(ADP-forming) (EC 6.3.2.10, 6.3.2.15), no gene assigned.
- H+ + meso-2,6-Diaminopimelate => CO2 + L-Lysine in the cytosol. meso-2,6-diaminoheptanedioate carboxy-lyase (L-lysine-forming) (EC 4.1.1.20), encoded by TX50_RS05850.
- L-2-Amino-6-oxopimelate => H2O + H+ + tetrahydrodipicolinate in the cytosol. rxn03012 (EC 3.5.99.-), no gene assigned.
- 2-Oxoglutarate + LL-2,6-Diaminopimelate <=> H2O + L-Glutamate + H+ + tetrahydrodipicolinate in the cytosol. LL-2,6-diaminoheptanedioate:2-oxoglutarate aminotransferase (EC 2.6.1.83), encoded by TX50_RS08050.
- NADPH + H+ + Dihydrodipicolinate => NADP + tetrahydrodipicolinate in the cytosol. 2,3,4,5-Tetrahydrodipicolinate:NADP+ oxidoreductase (EC 1.3.1.26), no gene assigned.

Subsystem: Lysine biosynthesis